One subsystem of Automatically generated model for Zebrafish-Skin-wt - Zebrafish-Skin-wt (SimonLammmm/ad-pd-retinoid), a genome-scale metabolic model of an organism or community that the file does not name: 4 reactions.
The model file names no subsystems; reactions are grouped by the subsystem or pathway that their identifiers have in BiGG, VMH, KEGG or MetaCyc, so a group may be only a fragment of its pathway.

- L-Homocysteine + 5-Methyltetrahydrofolate -> L-Methionine + 5,6,7,8-Tetrahydrofolate in the cytoplasm. 5-Methyltetrahydrofolate:L-homocysteine S-methyltransferase [cytosol] (EC 2.1.1.13), no gene assigned. KEGG R00946.
- H2O + ATP + L-Methionine -> Phosphate + Diphosphate + S-Adenosyl-L-methionine in the cytoplasm. ATP:L-methionine S-adenosyltransferase [cytosol] (EC 2.5.1.6), no gene assigned. KEGG R00177.
- L-Serine + L-Homocysteine -> H2O + L-Cystathionine in the cytoplasm. L-serine hydro-lyase (adding homocysteine; L-cystathionine-forming) [cytosol] (EC 4.2.1.22), no gene assigned. KEGG R01290.
- H2O + L-Cystathionine -> Ammonia + L-Cysteine + 2-Oxobutanoate in the cytoplasm. L-cystathionine cysteine-lyase (deaminating; 2-oxobutanoate-forming) [cytosol] (EC 4.4.1.1), no gene assigned. KEGG R01001.

Subsystem: Methionine Metabolism